purine nucleobases degradation I (anaerobic) in an organism or community that the file does not name
Subsystem of MGYG000320354.gff (ParkinsonLab/ChickenGIT_modeling), a genome-scale metabolic model of an organism or community that the file does not name. It holds 3 reactions and 2 genes.
The model file names no subsystems; reactions are grouped by the subsystem or pathway that their identifiers have in BiGG, VMH, KEGG or MetaCyc, so a group may be only a fragment of its pathway.

1. ATP:acetate phosphotransferase, EC 2.7.2.1
   ATP + Acetate <=> ADP + Acetylphosphate  (cytosol)
   Genes: MGYG000320354_14_33252_34439
   KEGG R00315; MetaNetX MNXR95269

2. 5,10-Methenyltetrahydrofolate 5-hydrolase(decyclizing), EC 3.5.4.9
   H2O + 5-10-Methenyltetrahydrofolate <=> H+ + 10-Formyltetrahydrofolate  (cytosol)
   Genes: MGYG000320354_3_4645_5487
   KEGG R01655; MetaNetX MNXR101748

3. acetyl-phosphate ammonia:thioredoxin disulfide oxidoreductase(glycine-forming), EC 1.21.4.2
   Phosphate + H+ + Glycine + trdrd => H2O + Acetylphosphate + NH3 + trdox  (cytosol)
   KEGG R07226; MetaNetX MNXR110913

Genes: MGYG000320354_14_33252_34439, MGYG000320354_3_4645_5487